Path2Models BMID000000140600: Phenylalanine, tyrosine and tryptophan biosynthesis
Organism: Hydrogenobaculum sp. (strain Y04AAS1)
29 reactions and 31 genes.
The model assigns no subsystems; reactions are grouped by the KEGG pathway of their KEGG reaction, so a group may be only a fragment of its pathway. Arrows are two-way because the pipeline did not curate directions.

1. L-serine hydro-lyase [adding 1-C-(indol-3-yl)glycerol 3-phosphate; L-tryptophan and glyceraldehyde-3-phosphate-forming], EC 4.2.1.20
   H2O + D-glyceraldehyde 3-phosphate + L-tryptophan zwitterion ⇌ L-serine + (1S,2R)-1-C-(indol-3-yl)glycerol 3-phosphate(2-)  (intracellular)
   Genes: HY04AAS1_0113 or HY04AAS1_1249 or MetaCyc_GH30_120_MONOMER or MetaCyc_GH30_1288_MONOMER
   KEGG R02722

2. (1S,2R)-1-C-(indol-3-yl)glycerol 3-phosphate D-glyceraldehyde-3-phosphate-lyase, EC 4.1.2.8, 4.2.1.20
   indole + D-glyceraldehyde 3-phosphate ⇌ (1S,2R)-1-C-(indol-3-yl)glycerol 3-phosphate(2-)  (intracellular)
   Genes: HY04AAS1_1249 or MetaCyc_GH30_120_MONOMER or MetaCyc_GH30_1288_MONOMER
   KEGG R02340

3. 1-(2-Carboxyphenylamino)-1-deoxy-D-ribulose-5-phosphate carboxy-lyase(cyclizing), EC 4.1.1.48
   H(+) + 1-(2-carboxylatophenylamino)-1-deoxy-D-ribulose 5-phosphate(3-) ⇌ CO(2) + H2O + (1S,2R)-1-C-(indol-3-yl)glycerol 3-phosphate(2-)  (intracellular)
   Genes: HY04AAS1_1198 or MetaCyc_GH30_1237_MONOMER
   KEGG R03508

4. prephenate hydro-lyase (decarboxylating; phenylpyruvate-forming), EC 1.3.1.12, 4.2.1.51, 4.2.1.91
   H(+) + prephenate ⇌ CO(2) + H2O + keto-phenylpyruvate  (intracellular)
   Genes: HY04AAS1_0121 or MetaCyc_GH30_129_MONOMER
   KEGG R01373

5. L-arogenate hydro-lyase (decarboxylating; L-phenylalanine-forming), EC 4.2.1.51, 4.2.1.91
   H(+) + L-arogenate(1-) ⇌ CO(2) + H2O + L-phenylalanine  (intracellular)
   Genes: HY04AAS1_0121
   KEGG R00691

6. Prephenate:NAD+ oxidoreductase(decarboxylating), EC 1.3.1.12, 1.3.1.43, 1.3.1.52
   prephenate + NAD(+) ⇌ NADH(2-) + CO(2) + 3-(4-hydroxyphenyl)pyruvate  (intracellular)
   Genes: HY04AAS1_1620 or MetaCyc_GH30_1674_MONOMER
   KEGG R01728

7. L-tyrosine:2-oxoglutarate aminotransferase, EC 2.6.1.1, 2.6.1.5, 2.6.1.57, 2.6.1.9
   2-oxoglutarate + L-tyrosine zwitterion ⇌ 3-(4-hydroxyphenyl)pyruvate + L-glutamate  (intracellular)
   Genes: HY04AAS1_0429 or HY04AAS1_1136
   KEGG R00734

8. Prephenate:NADP+ oxidoreductase(decarboxylating), EC 1.3.1.13, 1.3.1.43
   CO(2) + 3-(4-hydroxyphenyl)pyruvate + NADPH ⇌ NADP(+) + prephenate  (intracellular)
   Genes: HY04AAS1_1620 or MetaCyc_GH30_1674_MONOMER
   KEGG R01730

9. Shikimate:NADP+ 3-oxidoreductase, EC 1.1.1.25, 1.1.1.282
   H(+) + NADPH + 3-Dehydroshikimate ⇌ NADP(+) + shikimate  (intracellular)
   Genes: HY04AAS1_1184 or MetaCyc_GH30_1223_MONOMER
   KEGG R02413

10. ATP:shikimate 3-phosphotransferase, EC 2.7.1.71
   H(+) + 3-phosphoshikimate + ADP ⇌ ATP + shikimate  (intracellular)
   Genes: HY04AAS1_1039 or MetaCyc_GH30_1076_MONOMER
   KEGG R02412

11. Shikimate:pyrroloquinoline-quinone 3-oxidoreductase, EC 1.1.5.8, 1.1.99.25
   3-Dehydroshikimate + pyrroloquinoline quinol(3-) ⇌ pyrroloquinoline quinone + shikimate  (intracellular)
   Genes: HY04AAS1_1184
   KEGG R02415

12. shikimate:NAD+ 3-oxidoreductase, EC 1.1.1.-, 1.1.1.25, 1.1.1.282
   H(+) + NADH(2-) + 3-Dehydroshikimate ⇌ shikimate + NAD(+)  (intracellular)
   Genes: HY04AAS1_1184
   KEGG R06847

13. L-phenylalanine:NAD+ oxidoreductase (deaminating), EC 1.4.1.20, 1.4.1.9
   H2O + NAD(+) + L-phenylalanine ⇌ H(+) + NADH(2-) + NH4(+) + keto-phenylpyruvate  (intracellular)
   Genes: HY04AAS1_0429 or HY04AAS1_1136
   KEGG R00688

14. chorismate pyruvate-lyase (amino-accepting; anthranilate-forming), EC 4.1.3.27
   H(+) + anthranilate + H2O + pyruvate ⇌ NH4(+) + chorismate(2-)  (intracellular)
   Genes: HY04AAS1_0555 or HY04AAS1_1475
   KEGG R00985

15. 5-O-(1-Carboxyvinyl)-3-phosphoshikimate phosphate-lyase (chorismate-forming), EC 4.2.3.5
   chorismate(2-) + phosphate ⇌ 5-O-(1-carboxylatovinyl)-3-phosphonatoshikimate  (intracellular)
   Genes: HY04AAS1_0221 or MetaCyc_GH30_232_MONOMER
   KEGG R01714

16. Phosphoenolpyruvate:3-phosphoshikimate 5-O-(1-carboxyvinyl)-transferase, EC 2.5.1.19
   3-phosphoshikimate + phosphoenolpyruvate ⇌ 5-O-(1-carboxylatovinyl)-3-phosphonatoshikimate + phosphate  (intracellular)
   Genes: HY04AAS1_0983 or MetaCyc_GH30_1017_MONOMER
   KEGG R03460

17. Chorismate pyruvate-lyase (amino-accepting), EC 4.1.3.27
   H(+) + anthranilate + pyruvate + L-glutamate ⇌ chorismate(2-) + L-glutamine zwitterion  (intracellular)
   Genes: HY04AAS1_0555 or HY04AAS1_1475 or MetaCyc_GH30_1526_MONOMER or MetaCyc_GH30_573_MONOMER
   KEGG R00986

18. Chorismate pyruvatemutase, EC 5.4.99.5
   chorismate(2-) ⇌ prephenate  (intracellular)
   Genes: HY04AAS1_0121 or MetaCyc_GH30_129_MONOMER
   KEGG R01715

19. L-Phenylalanine:oxygen oxidoreductase (deaminating), EC 1.4.3.2
   H2O + dioxygen + L-phenylalanine ⇌ NH4(+) + keto-phenylpyruvate + hydrogen peroxide  (intracellular)
   Genes: HY04AAS1_0429 or HY04AAS1_1136
   KEGG R00689

20. L-Tyrosine:oxygen oxidoreductase (deaminating), EC 1.4.3.2
   H(+) + H2O + dioxygen + L-tyrosine zwitterion ⇌ H(+) + NH4(+) + 3-(4-hydroxyphenyl)pyruvate + hydrogen peroxide  (intracellular)
   Genes: HY04AAS1_0429 or HY04AAS1_1136
   KEGG R00729

21. L-tyrosine:pyruvate aminotransferase, EC 2.6.1.58
   pyruvate + L-tyrosine zwitterion ⇌ 3-(4-hydroxyphenyl)pyruvate + L-alanine zwitterion  (intracellular)
   Genes: HY04AAS1_0429 or HY04AAS1_1136
   KEGG R09254

22. L-phenylalanine:pyruvate aminotransferase, EC 2.6.1.58
   pyruvate + L-phenylalanine ⇌ keto-phenylpyruvate + L-alanine zwitterion  (intracellular)
   Genes: HY04AAS1_0429 or HY04AAS1_1136
   KEGG R00692

23. L-Phenylalanine:2-oxoglutarate aminotransferase, EC 2.6.1.1, 2.6.1.24, 2.6.1.42, 2.6.1.5, 2.6.1.57, 2.6.1.58, 2.6.1.60, 2.6.1.7, 2.6.1.9
   2-oxoglutarate + L-phenylalanine ⇌ keto-phenylpyruvate + L-glutamate  (intracellular)
   Genes: HY04AAS1_1136 or HY04AAS1_0429
   KEGG R00694

24. L-serine hydro-lyase (adding indole; L-tryptophan-forming), EC 4.2.1.122, 4.2.1.20
   H2O + L-tryptophan zwitterion ⇌ indole + L-serine  (intracellular)
   Genes: HY04AAS1_0113 or HY04AAS1_1249 or MetaCyc_GH30_120_MONOMER or MetaCyc_GH30_1288_MONOMER
   KEGG R00674

25. N-(5-Phospho-D-ribosyl)anthranilate:pyrophosphate phosphoribosyl-transferase, EC 2.4.2.18
   anthranilate + 5-phosphoribosyl diphosphate ⇌ diphosphate(3-) + N-(5-phosphonato-beta-D-ribosyl)anthranilate  (intracellular)
   Genes: HY04AAS1_0145 or MetaCyc_GH30_154_MONOMER
   KEGG R01073

26. N-(5-Phospho-beta-D-ribosyl)anthranilate ketol-isomerase, EC 5.3.1.24
   N-(5-phosphonato-beta-D-ribosyl)anthranilate ⇌ 1-(2-carboxylatophenylamino)-1-deoxy-D-ribulose 5-phosphate(3-)  (intracellular)
   Genes: HY04AAS1_1258 or MetaCyc_GH30_1298_MONOMER
   KEGG R03509

27. 3-Dehydroquinate hydro-lyase, EC 4.2.1.10
   H2O + 3-Dehydroshikimate ⇌ (-)-3-dehydroquinate  (intracellular)
   Genes: HY04AAS1_0220 or MetaCyc_GH30_231_MONOMER
   KEGG R03084

28. 2-Dehydro-3-deoxy-D-arabino-heptonate 7-phosphate phosphate-lyase (cyclyzing), EC 4.2.3.4, 4.6.1.3
   (-)-3-dehydroquinate + phosphate ⇌ 7-phospho-2-dehydro-3-deoxy-D-arabino-heptonate  (intracellular)
   Genes: MetaCyc_GH30_917_MONOMER
   KEGG R03083

29. Phosphoenolpyruvate:D-erythrose-4-phosphate C-(1-carboxyvinyl)transferase (phosphate hydrolysing, 2-carboxy-2-oxoethyl-forming), EC 2.5.1.54, 4.1.2.15
   H2O + D-erythrose 4-phosphate(2-) + phosphoenolpyruvate ⇌ 7-phospho-2-dehydro-3-deoxy-D-arabino-heptonate + phosphate  (intracellular)
   KEGG R01826

Genes: HY04AAS1_0113, HY04AAS1_1249, MetaCyc_GH30_120_MONOMER, MetaCyc_GH30_1288_MONOMER, HY04AAS1_0429, HY04AAS1_1136, HY04AAS1_0221, MetaCyc_GH30_232_MONOMER, HY04AAS1_1198, MetaCyc_GH30_1237_MONOMER, HY04AAS1_1258, MetaCyc_GH30_1298_MONOMER, HY04AAS1_0145, MetaCyc_GH30_154_MONOMER, HY04AAS1_0555, HY04AAS1_1475, MetaCyc_GH30_1526_MONOMER, MetaCyc_GH30_573_MONOMER, HY04AAS1_0121, MetaCyc_GH30_129_MONOMER, HY04AAS1_1620, MetaCyc_GH30_1674_MONOMER, HY04AAS1_0983, MetaCyc_GH30_1017_MONOMER, HY04AAS1_1039, MetaCyc_GH30_1076_MONOMER, HY04AAS1_1184, MetaCyc_GH30_1223_MONOMER, HY04AAS1_0220, MetaCyc_GH30_231_MONOMER, MetaCyc_GH30_917_MONOMER